One subsystem of Enterobacter-Hormaechei (paromita98/RECONSTRUCTION-OF-GENOME-SCALE-METABOLIC-MODEL), a genome-scale metabolic model of Enterobacter hormaechei: 12 reactions and 5 genes.

1. thymidine:phosphate deoxy-alpha-D-ribosyltransferase, EC 2.4.2.2, 2.4.2.4
   Phosphate + Thymidine ⇌ Thymine + deoxyribose-1-phosphate  (cytosol)
   Genes: NZ_CP035385_1_619858_621162
   KEGG R01570; MetaNetX MNXR104887

2. Deoxyguanosine:orthophosphate ribosyltransferase, EC 2.4.2.1
   Phosphate + Deoxyguanosine ⇌ Guanine + deoxyribose-1-phosphate  (cytosol)
   Genes: NZ_CP035385_1_3541166_3540438 or NZ_CP035385_1_619858_621162 or NZ_CP035385_1_622568_623284
   KEGG R01969; MetaNetX MNXR103346

3. deoxyuridine:orthophosphate 2-deoxy-D-ribosyltransferase, EC 2.4.2.1
   Phosphate + Deoxyuridine ⇌ Uracil + deoxyribose-1-phosphate  (cytosol)
   Genes: NZ_CP035385_1_3541166_3540438 or NZ_CP035385_1_619858_621162 or NZ_CP035385_1_622568_623284
   KEGG R02484; MetaNetX MNXR97818

4. Uridine:phosphate alpha-D-ribosyltransferase, EC 2.4.2.3, 2.4.2.2
   Phosphate + Uridine ⇌ Uracil + Ribose 1-phosphate  (cytosol)
   Genes: NZ_CP035385_1_208290_209048
   KEGG R01876; MetaNetX MNXR103377

5. Cytidine:orthophosphate alpha-D-ribosyltransferase, EC 2.4.2.3, 2.4.2.2
   Phosphate + Cytidine ⇌ Cytosine + Ribose 1-phosphate  (cytosol)
   Genes: NZ_CP035385_1_208290_209048
   KEGG R02296; MetaNetX MNXR103376

6. Deoxyinosine:orthophosphate ribosyltransferase, EC 2.4.2.1
   Phosphate + Deoxyinosine ⇌ HYXN + deoxyribose-1-phosphate  (cytosol)
   Genes: NZ_CP035385_1_3541166_3540438 or NZ_CP035385_1_619858_621162 or NZ_CP035385_1_622568_623284
   KEGG R02748; MetaNetX MNXR103348

7. 5-fluorodeoxyuridine:phosphate deoxy-alpha-D-ribosyltransferase, EC 2.4.2.2, 2.4.2.4
   deoxyribose-1-phosphate + 5-FU ⇌ Phosphate + Floxuridine  (cytosol)
   Genes: NZ_CP035385_1_619858_621162
   KEGG R08230; MetaNetX MNXR111791

8. Cytidine aminohydrolase, EC 3.5.4.5, 3.5.4.14
   H2O + H+ + Cytidine → NH3 + Uridine  (cytosol)
   Genes: NZ_CP035385_1_3177343_3178221
   KEGG R01878; MetaNetX MNXR97039

9. Pyrimidine-nucleoside:orthophosphate alpha-D-ribosyltransferase, EC 2.4.2.3, 2.4.2.2
   Phosphate + N-D-Ribosylpyrimidine → H+ + Ribose 1-phosphate + Pyrimidine  (cytosol)
   Genes: NZ_CP035385_1_208290_209048
   KEGG R02298; MetaNetX MNXR107431

10. Deoxycytidine aminohydrolase, EC 3.5.4.5, 3.5.4.14
   H2O + H+ + Deoxycytidine → NH3 + Deoxyuridine  (cytosol)
   Genes: NZ_CP035385_1_3177343_3178221
   KEGG R02485; MetaNetX MNXR97207

11. 5'-deoxy-5-fluorocytidine aminohydrolase, EC 3.5.4.5, 3.5.4.14
   H2O + H+ + 5'-Deoxy-5-fluorocytidine → NH3 + Doxifluridine  (cytosol)
   Genes: NZ_CP035385_1_3177343_3178221
   KEGG R08221; MetaNetX MNXR111785

12. 5'-deoxy-5-fluorouridine:phosphate deoxy-alpha-D-ribosyltransferase, EC 2.4.2.2, 2.4.2.4
   Phosphate + Doxifluridine ⇌ 5-FU + 5-Deoxyribose-1-phosphate  (cytosol)
   Genes: NZ_CP035385_1_619858_621162
   KEGG R08222; MetaNetX MNXR111786

Subsystem: pyrimidine deoxyribonucleosides degradation